One carbon pool by folate - Gluconacetobacter diazotrophicus PA1 5 (JGI)
KEGG pathway gdj00670
Organism: Gluconacetobacter diazotrophicus PA1 5 (JGI) (Prokaryotes > Bacteria > Alphaproteobacteria > Gluconacetobacter)
The steps and any description are KEGG's general ones. This genome's genes are matched to them by orthology.
Class: Metabolism > Metabolism of cofactors and vitamins

C1-unit interconversion, prokaryotes (module M00140, partly present)
Step 1: Tetrahydrofolate <=> 5,10-Methylenetetrahydrofolate. 5,10-Methylenetetrahydrofolate + Glycine + H2O <=> Tetrahydrofolate + L-Serine (R00945, EC 2.1.2.1). Catalysed by glycine hydroxymethyltransferase: Gdia_3354.
Step 2: 5,10-Methylenetetrahydrofolate <=> 5,10-Methenyltetrahydrofolate. 5,10-Methylenetetrahydrofolate + NADP+ <=> 5,10-Methenyltetrahydrofolate + NADPH (R01220, EC 1.5.1.5). Catalysed by methylenetetrahydrofolate dehydrogenase (NADP+) / methenyltetrahydrofolate cyclohydrolase: Gdia_2015.
Step 3: 5,10-Methenyltetrahydrofolate <=> 10-Formyltetrahydrofolate. 5,10-Methenyltetrahydrofolate + H2O <=> 10-Formyltetrahydrofolate + H+ (R01655, EC 3.5.4.9). Catalysed by methylenetetrahydrofolate dehydrogenase (NADP+) / methenyltetrahydrofolate cyclohydrolase: Gdia_2015.
Step 4: 10-Formyltetrahydrofolate <=> Tetrahydrofolate. Reaction R00943. No gene is listed for this step.

Methionine degradation (module M00035, partly present)
Step 1: L-Methionine => S-Adenosyl-L-methionine. Orthophosphate + Diphosphate + S-Adenosyl-L-methionine <=> ATP + L-Methionine + H2O (R00177, EC 2.5.1.6). Catalysed by S-adenosylmethionine synthetase: Gdia_1970.
Step 2: S-Adenosyl-L-methionine => S-Adenosyl-L-homocysteine. S-Adenosyl-L-methionine + DNA cytosine <=> S-Adenosyl-L-homocysteine + 5-Methylcytosine in DNA (R04858, EC 2.1.1.37). Catalysed by DNA (cytosine-5)-methyltransferase 1: Gdia_0979, Gdia_2652.
Step 3: S-Adenosyl-L-homocysteine => L-Homocysteine. S-Adenosyl-L-homocysteine + H2O <=> Adenosine + L-Homocysteine (R00192, EC 3.13.2.1). Catalysed by adenosylhomocysteinase: Gdia_2130.
Step 4: L-Serine + L-Homocysteine => L-Cystathionine. Reaction R01290. No gene is listed for this step.

Further reactions
5-Methyltetrahydrofolate <=> Tetrahydrofolate. 5-Methyltetrahydrofolate + L-Homocysteine <=> Tetrahydrofolate + L-Methionine (R00946, EC 2.1.1.13). Catalysed by 5-methyltetrahydrofolate--homocysteine methyltransferase: Gdia_2881.
Tetrahydrofolate <=> 5,10-Methylenetetrahydrofolate. [Protein]-S8-aminomethyldihydrolipoyllysine + Tetrahydrofolate <=> Dihydrolipoylprotein + 5,10-Methylenetetrahydrofolate + Ammonia (R04125, EC 2.1.2.10). Catalysed by glycine cleavage system T protein (aminomethyltransferase): Gdia_0534.
5,10-Methylenetetrahydrofolate <=> Tetrahydrofolate. 5,10-Methylenetetrahydrofolate + dUMP + NADPH + H+ <=> Tetrahydrofolate + dTMP + NADP+ (R06613, EC 2.1.1.148). Catalysed by thymidylate synthase (FAD): Gdia_1151.
5,10-Methylenetetrahydrofolate => 5-Methyltetrahydrofolate. 5-Methyltetrahydrofolate + NAD+ <=> 5,10-Methylenetetrahydrofolate + NADH + H+ (R07168, EC 1.5.1.54). Catalysed by methylenetetrahydrofolate reductase (NADH): Gdia_0809.
5,10-Methenyltetrahydrofolate => Folinic acid. Folinic acid <=> 5,10-Methenyltetrahydrofolate + H2O (R02300, EC 2.1.2.10). Catalysed by glycine cleavage system T protein (aminomethyltransferase): Gdia_0534.
Folinic acid => 5,10-Methenyltetrahydrofolate. ATP + Folinic acid + H+ <=> ADP + Orthophosphate + 5,10-Methenyltetrahydrofolate (R02301, EC 6.3.3.2). Catalysed by 5-formyltetrahydrofolate cyclo-ligase: Gdia_1491.
5,10-Methenyltetrahydrofolate => Tetrahydrofolate. 5'-Phosphoribosylglycinamide + 5,10-Methenyltetrahydrofolate + H2O <=> 5'-Phosphoribosyl-N-formylglycinamide + Tetrahydrofolate (R04326, EC 2.1.2.2). Catalysed by phosphoribosylglycinamide formyltransferase 1: Gdia_0236.
10-Formyltetrahydrofolate => Tetrahydrofolate. 10-Formyltetrahydrofolate + H2O <=> Formate + Tetrahydrofolate (R00944, EC 3.5.1.10). Catalysed by formyltetrahydrofolate deformylase: Gdia_1883.
10-Formyltetrahydrofolate <=> Tetrahydrofolate. 10-Formyltetrahydrofolate + 5'-Phosphoribosylglycinamide <=> Tetrahydrofolate + 5'-Phosphoribosyl-N-formylglycinamide (R04325, EC 2.1.2.2). Catalysed by phosphoribosylglycinamide formyltransferase 1: Gdia_0236.
10-Formyltetrahydrofolate <=> Tetrahydrofolate. 10-Formyltetrahydrofolate + 1-(5'-Phosphoribosyl)-5-amino-4-imidazolecarboxamide <=> Tetrahydrofolate + 1-(5'-Phosphoribosyl)-5-formamido-4-imidazolecarboxamide (R04560, EC 2.1.2.3). Catalysed by phosphoribosylaminoimidazolecarboxamide formyltransferase / IMP cyclohydrolase: Gdia_1896.

Other genes on the map
Gdia_0532: glycine dehydrogenase [K00281; EC 1.4.4.2]
Gdia_0164: dihydrolipoamide dehydrogenase [K00382; EC 1.8.1.4]
Gdia_2120: dihydrolipoamide dehydrogenase [K00382; EC 1.8.1.4]
Gdia_0533: glycine cleavage system H protein [K02437]

Compounds on the reference map, across all species
Tetrahydrofolate; 5,10-Methylenetetrahydrofolate; 10-Formyltetrahydrofolate; Dihydrofolate; 5-Methyltetrahydrofolate; 5,10-Methenyltetrahydrofolate; Folate; 5-Formiminotetrahydrofolate; Folinic acid

Modules complete in this genome
Glycine cleavage system (M00621)

Related pathways
Folate biosynthesis
